AGORA2 Escherichia coli EC4203: Butanoate metabolism
Organism: Escherichia coli EC4203
8 reactions and 7 genes.

- (S)-3-hydroxybutanoyl-CoA(4-) ⇌ (R)-3-hydroxybutanoyl-CoA(4-) in the cytosol. (S)-3-Hydroxybutanoyl-coa[c] 3-epimerase (EC 5.1.2.3), encoded by (ECEC4203_RS11055 or ECEC4203_RS03285) or (ECEC4203_RS03285 or ECEC4203_RS11055).
- Acetoacetyl-CoA + Acetate ⇌ Acetoacetate + Acetyl-CoA in the cytosol. Acetyl-CoA:acetoacetyl-CoA transferase, reversible (EC 2.8.3.8), encoded by ECEC4203_RS15055 and ECEC4203_RS15055.
- Acetate + Butanoyl-CoA ⇌ Acetyl-CoA + Butyrate in the cytosol. Acetyl-CoA:butyrate-CoA transferase, reversible (EC 2.8.3.8), encoded by ECEC4203_RS15055 and ECEC4203_RS15055.
- FAD + glutaryl-CoA(5-) + H+ → crotonoyl-CoA(4-) + CO2 + FADH2 in the cytosol. glutaryl-CoA dehydrogenase (EC 1.3.8.6), no gene assigned.
- crotonoyl-CoA(4-) + H+ + NADH ⇌ Butanoyl-CoA + NAD+ in the cytosol. acyl-CoA dehydrogenase (butanoyl-CoA) (EC 1.3.8.1), encoded by ECEC4203_RS24360.
- D-Malate + NAD+ → CO2 + NADH + Pyruvate in the cytosol. malate decarboxylating oxidoreductase (decarboxylating) (EC 1.1.1.83), encoded by ECEC4203_RS14515 and ECEC4203_RS14515.
- H2O + NAD+ + Succinic semialdehyde ⇌ 2 H+ + NADH + Succinate in the cytosol. succinate-semialdehyde dehydrogenase (NAD), reversible (EC 1.2.1.16, 1.2.1.24), encoded by ECEC4203_RS16115.
- H2O + NADP+ + Succinic semialdehyde ⇌ 2 H+ + NADPH + Succinate in the cytosol. succinate-semialdehyde dehydrogenase (NADP), reversible (EC 1.2.1.16), encoded by ECEC4203_RS09355.